Tryptophan metabolism in Ruminococcus bicirculans ERR2230101
Subsystem of AGORA2 Ruminococcus bicirculans ERR2230101, a genome-scale metabolic model of Ruminococcus bicirculans ERR2230101, version 2.01. It holds 8 reactions and 6 genes.

reaction | equation | compartment | EC | gene rule | PMID
anthranilate synthase | chorismate + L-glutamine -> anthranilate + L-glutamate + H+ + Pyruvate | cytosol | 4.1.3.27 | ERR2230101.contigs.RAST.CDS.1369 and unknown gene | -
anthranilate phosphoribosyltransferase | anthranilate + 5-Phospho-alpha-D-ribose 1-diphosphate -> Diphosphate + N-(5-Phospho-D-ribosyl)anthranilate | cytosol | 2.4.2.18 | ERR2230101.contigs.RAST.CDS.1371 | -
phosphoribosylanthranilate isomerase | N-(5-Phospho-D-ribosyl)anthranilate <-> 1-(2-Carboxyphenylamino)-1-deoxy-D-ribulose 5-phosphate | cytosol | 5.3.1.24 | ERR2230101.contigs.RAST.CDS.1373 | -
indole-3-glycerol-phosphate synthase | 1-(2-Carboxyphenylamino)-1-deoxy-D-ribulose 5-phosphate + H+ -> C-(3-Indolyl)-glycerol 3-phosphate + CO2 + H2O | cytosol | 4.1.1.48 | ERR2230101.contigs.RAST.CDS.1372 | -
tryptophan synthase (indoleglycerol phosphate) | C-(3-Indolyl)-glycerol 3-phosphate + L-serine -> Glyceraldehyde 3-phosphate + H2O + L-tryptophan | cytosol | 4.2.1.20 | ERR2230101.contigs.RAST.CDS.1374 and ERR2230101.contigs.RAST.CDS.1375 | -
(1S,2R)-1-C-(indol-3-yl)glycerol 3-phosphate | C-(3-Indolyl)-glycerol 3-phosphate <-> Glyceraldehyde 3-phosphate + Indole | cytosol | 4.2.1.20 | ERR2230101.contigs.RAST.CDS.1375 and ERR2230101.contigs.RAST.CDS.1374 | -
tryptophan synthase (indole) | Indole + L-serine -> H2O + L-tryptophan | cytosol | 4.2.1.122, 4.2.1.20 | ERR2230101.contigs.RAST.CDS.1375 and ERR2230101.contigs.RAST.CDS.1374 | -
anthranilate synthase 2 | chorismate + Ammonium -> anthranilate + H2O + H+ + Pyruvate | cytosol | 4.1.3.27 | ERR2230101.contigs.RAST.CDS.1369 and unknown gene | -

Genes: ERR2230101.contigs.RAST.CDS.1371, ERR2230101.contigs.RAST.CDS.1369, ERR2230101.contigs.RAST.CDS.1372, ERR2230101.contigs.RAST.CDS.1373, ERR2230101.contigs.RAST.CDS.1374, ERR2230101.contigs.RAST.CDS.1375